Fructose and mannose metabolism in Methanococcus maripaludis (strain C5 / ATCC BAA-1333)
Subsystem of Path2Models BMID000000140732, a genome-scale metabolic model of Methanococcus maripaludis (strain C5 / ATCC BAA-1333). It holds 13 reactions and 18 genes.
The model assigns no subsystems; reactions are grouped by the KEGG pathway of their KEGG reaction, so a group may be only a fragment of its pathway. Arrows are two-way because the pipeline did not curate directions.

1. D-fructose-1,6-bisphosphate D-glyceraldehyde-3-phosphate-lyase (glycerone-phosphate-forming) (MNXR2184_i), EC 4.1.2.13
   D-fructofuranose 1,6-bisphosphate(4-) <=> D-glyceraldehyde 3-phosphate + glycerone phosphate  (intracellular)
   Genes: MMARC5_RS04495 [MmarC5_0890] or fbp [MmarC5_1357] or MMARC5_RS07010 [MmarC5_1380] or MetaCyc_GJ2R_904_MONOMER or MetaCyc_GJ2R_1400_MONOMER
   KEGG R01068, R01070

2. D-glyceraldehyde-3-phosphate aldose-ketose-isomerase (MNXR5115_i), EC 5.3.1.1
   glycerone phosphate <=> D-glyceraldehyde 3-phosphate  (intracellular)
   Genes: tpiA [MmarC5_0889] or MetaCyc_GJ2R_903_MONOMER
   KEGG R01015

3. D-Fructose 1-phosphate D-glyceraldehyde-3-phosphate-lyase (MNXR2185_i), EC 4.1.2.13
   D-glyceraldehyde + glycerone phosphate <=> D-fructofuranose 1-phosphate(2-)  (intracellular)
   Genes: MMARC5_RS04495 [MmarC5_0890] or fbp [MmarC5_1357] or MMARC5_RS07010 [MmarC5_1380] or MetaCyc_GJ2R_904_MONOMER or MetaCyc_GJ2R_1400_MONOMER
   KEGG R02568

4. L-Fuculose-1-phosphate lactaldehyde-lyase (MNXR2194_i), EC 4.1.2.17
   (S)-lactaldehyde + glycerone phosphate <=> L-fuculose 1-phosphate(2-)  (intracellular)
   Genes: fucA [MmarC5_0403]
   KEGG R02262

5. D-Fructose-1,6-bisphosphate 1-phosphohydrolase (MNXR39683_i), EC 3.1.3.11
   H2O + D-fructofuranose 1,6-bisphosphate(4-) <=> beta-D-fructofuranose 6-phosphate(2-) + phosphate  (intracellular)
   Genes: fbp [MmarC5_1357] or pfkC [MmarC5_0297] or MetaCyc_GJ2R_92_MONOMER or MetaCyc_GJ2R_1377_MONOMER
   KEGG R00762, R04780

6. D-mannose-6-phosphate aldose-ketose-isomerase (MNXR35641_i), EC 5.3.1.8
   beta-D-fructofuranose 6-phosphate(2-) <=> D-mannopyranose 6-phosphate(2-)  (intracellular)
   Genes: MMARC5_RS06585 [MmarC5_1299] or MetaCyc_GJ2R_1316_MONOMER
   KEGG R00772, R01819

7. D-mannose 6-phosphate 1,6-phosphomutase (MNXR4351_i), EC 5.4.2.8
   alpha-D-mannose 1-phosphate(2-) <=> D-mannopyranose 6-phosphate(2-)  (intracellular)
   Genes: MMARC5_RS01045 [MmarC5_0206] or MetaCyc_GJ2R_211_MONOMER
   KEGG R01818

8. ATP:D-fructose-6-phosphate 1-phosphotransferase (MNXR39694_i), EC 2.7.1.11
   H(+) + D-fructofuranose 1,6-bisphosphate(4-) + ADP <=> ATP + beta-D-fructofuranose 6-phosphate(2-)  (intracellular)
   Genes: pfkC [MmarC5_0297] or fbp [MmarC5_1357]
   KEGG R00756, R04779

9. diphosphate:D-fructose-6-phosphate 1-phosphotransferase (MNXR39690_i), EC 2.7.1.90
   H(+) + D-fructofuranose 1,6-bisphosphate(4-) + phosphate <=> diphosphate(3-) + beta-D-fructofuranose 6-phosphate(2-)  (intracellular)
   Genes: pfkC [MmarC5_0297] or fbp [MmarC5_1357]
   KEGG R00764, R02073

10. GTP:alpha-D-mannose-1-phosphate guanylyltransferase (MNXR3412_i), EC 2.7.7.13
   H(+) + GTP + alpha-D-mannose 1-phosphate(2-) <=> diphosphate(3-) + GDP-alpha-D-mannose  (intracellular)
   Genes: MMARC5_RS06585 [MmarC5_1299] or MetaCyc_GJ2R_1316_MONOMER
   KEGG R00885

11. GDP:D-mannose-1-phosphate guanylyltransferase (MNXR55693_i), EC 2.7.7.22
   H(+) + GDP-alpha-D-mannose + phosphate <=> H(+) + GDP(2-) + alpha-D-mannose 1-phosphate(2-)  (intracellular)
   Genes: MMARC5_RS06585 [MmarC5_1299] or MetaCyc_GJ2R_1316_MONOMER
   KEGG R00883

12. GDP-D-mannose:NAD+ 6-oxidoreductase (MNXR6837_i), EC 1.1.1.132
   H2O + 2 NAD(+) + GDP-alpha-D-mannose <=> 3 H(+) + 2 NADH(2-) + GDP-D-mannuronate  (intracellular)
   Genes: MetaCyc_GJ2R_884_MONOMER or MetaCyc_GJ2R_1329_MONOMER
   KEGG R00880

13. GDP-mannose 4,6-hydro-lyase (GDP-4-dehydro-6-deoxy-D-mannose-forming) (MNXR2783_i), EC 4.2.1.47
   H2O + GDP-4-dehydro-6-deoxy-alpha-D-mannose(2-) <=> GDP-alpha-D-mannose  (intracellular)
   Genes: MetaCyc_GJ2R_1323_MONOMER
   KEGG R00888